Fatty Acid Degradation in an organism or community that the file does not name
Subsystem of EcuniculiEC2 (maureencarey/paradigm), a genome-scale metabolic model of an organism or community that the file does not name. It holds 13 reactions and 3 genes.
The model file names no subsystems; reactions are grouped by the subsystem or pathway that their identifiers have in BiGG, VMH, KEGG or MetaCyc, so a group may be only a fragment of its pathway.

- ATP + Coenzyme A + Octadecanoate (n-C18:0) -> AMP + Diphosphate + Stearyl CoA n C180CoA in the cytoplasm. Fatty acid  CoA ligase  octadecanoate (EC 6.2.1.3), encoded by AEWQ_100810-t26_1-p1.
- ATP + Coenzyme A + Tetradecanoate (n-C14:0) -> AMP + Diphosphate + Tetradecanoyl-CoA (n-C14:0CoA) in the cytoplasm. Fatty acid  CoA ligase  tetradecanoate, encoded by AEWQ_100810-t26_1-p1 or AEWQ_100830-t26_1-p1.
- 7 Coenzyme A + 7 H2O + Hexadecenoyl-CoA (n-C16:1CoA) + 7 Nicotinamide adenine dinucleotide + Nicotinamide adenine dinucleotide phosphate - reduced + 7 O2 -> 8 Acetyl-CoA + 7 Hydrogen peroxide + 6 H+ + 7 Nicotinamide adenine dinucleotide - reduced + Nicotinamide adenine dinucleotide phosphate in the cytoplasm. Fatty acid oxidation, encoded by AEWQ_060870-t26_1-p1.
- 3 Coenzyme A + 3 H2O + 3 Nicotinamide adenine dinucleotide + 3 O2 + Octanoyl-CoA (n-C8:0CoA) -> 4 Acetyl-CoA + 3 Hydrogen peroxide + 3 H+ + 3 Nicotinamide adenine dinucleotide - reduced in the cytoplasm. Fatty acid oxidation  octanoyl CoA   peroxisomal, encoded by AEWQ_060870-t26_1-p1.
- 6 Coenzyme A + 6 H2O + 6 Nicotinamide adenine dinucleotide + 5 O2 + Tetradecenoyl-CoA (n-C14:1CoA) -> 7 Acetyl-CoA + 5 Hydrogen peroxide + 6 H+ + 6 Nicotinamide adenine dinucleotide - reduced in the cytoplasm. Fatty acid oxidation, encoded by AEWQ_060870-t26_1-p1.
- 8 Coenzyme A + 8 H2O + 8 Nicotinamide adenine dinucleotide + 6 O2 + Octadecynoyl CoA n C182CoA -> 9 Acetyl-CoA + 6 Hydrogen peroxide + 8 H+ + 8 Nicotinamide adenine dinucleotide - reduced in the cytoplasm. Fatty acid oxidation, encoded by AEWQ_060870-t26_1-p1.
- 6 Coenzyme A + 6 H2O + 6 Nicotinamide adenine dinucleotide + Nicotinamide adenine dinucleotide phosphate - reduced + 6 O2 + Tetradecenoyl-CoA (n-C14:1CoA) -> 7 Acetyl-CoA + 6 Hydrogen peroxide + 5 H+ + 6 Nicotinamide adenine dinucleotide - reduced + Nicotinamide adenine dinucleotide phosphate in the cytoplasm. Fatty acid oxidation, encoded by AEWQ_060870-t26_1-p1.
- 7 Coenzyme A + 7 H2O + Hexadecenoyl-CoA (n-C16:1CoA) + 7 Nicotinamide adenine dinucleotide + 6 O2 -> 8 Acetyl-CoA + 6 Hydrogen peroxide + 7 H+ + 7 Nicotinamide adenine dinucleotide - reduced in the cytoplasm. Fatty acid oxidation, encoded by AEWQ_060870-t26_1-p1.
- 8 Coenzyme A + 8 H2O + 8 Nicotinamide adenine dinucleotide + Nicotinamide adenine dinucleotide phosphate - reduced + 8 O2 + Octadecenoyl-CoA (n-C18:1CoA) -> 9 Acetyl-CoA + 8 Hydrogen peroxide + 7 H+ + 8 Nicotinamide adenine dinucleotide - reduced + Nicotinamide adenine dinucleotide phosphate in the cytoplasm. Fatty acid oxidation, encoded by AEWQ_060870-t26_1-p1.
- 8 Coenzyme A + 8 H2O + 8 Nicotinamide adenine dinucleotide + 7 O2 + Octadecenoyl-CoA (n-C18:1CoA) -> 9 Acetyl-CoA + 7 Hydrogen peroxide + 8 H+ + 8 Nicotinamide adenine dinucleotide - reduced in the cytoplasm. Fatty acid oxidation, encoded by AEWQ_060870-t26_1-p1.
- 8 Coenzyme A + 8 H2O + 8 Nicotinamide adenine dinucleotide + 2 Nicotinamide adenine dinucleotide phosphate - reduced + 8 O2 + Octadecynoyl CoA n C182CoA -> 9 Acetyl-CoA + 8 Hydrogen peroxide + 6 H+ + 8 Nicotinamide adenine dinucleotide - reduced + 2 Nicotinamide adenine dinucleotide phosphate in the cytoplasm. Fatty acid oxidation, encoded by AEWQ_060870-t26_1-p1.
- 8 Coenzyme A + 8 H2O + 8 Nicotinamide adenine dinucleotide + Nicotinamide adenine dinucleotide phosphate - reduced + 7 O2 + Octadecynoyl CoA n C182CoA -> 9 Acetyl-CoA + 7 Hydrogen peroxide + 7 H+ + 8 Nicotinamide adenine dinucleotide - reduced + Nicotinamide adenine dinucleotide phosphate in the cytoplasm. Fatty acid oxidation, encoded by AEWQ_060870-t26_1-p1.
- 3 Coenzyme A + 3 H2O + 3 Nicotinamide adenine dinucleotide + 3 O2 + Tetracosanoyl CoA n C240CoA -> 3 Acetyl-CoA + 3 Hydrogen peroxide + 3 H+ + 3 Nicotinamide adenine dinucleotide - reduced + Stearoyl-CoA (n-C18:0CoA) in the cytoplasm. Fatty acid oxidation  tetradecansoyl CoA   peroxisomal, encoded by AEWQ_060870-t26_1-p1.

Genes: AEWQ_100810-t26_1-p1, AEWQ_100830-t26_1-p1, AEWQ_060870-t26_1-p1